Result_Y_pestis_iPC815 (ankueken/SCC): Cofactor and Prosthetic Group Biosynthesis
Organism: an organism or community that the file does not name
60 reactions and 53 genes.

- ATP + NAD+ => NADP+ + ADP + H+ in the cytosol. NAD kinase (EC 2.7.1.23), encoded by YPO1106.
- GTP + ATP => AMP + Guanosine 3-diphosphate 5-triphosphate + H+ in the cytosol. GTP diphosphokinase (EC 2.7.6.5), encoded by YPO3380.
- Guanosine 3-diphosphate 5-triphosphate + H2O => Phosphate + Guanosine 3;5-bis(diphosphate) + H+ in the cytosol. guanosine-5-triphosphate;3-diphosphate diphosphatase (EC 3.6.1.11, 3.6.1.40), encoded by YPO2837.
- H2O + Guanosine 3;5-bis(diphosphate) => Diphosphate + GDP in the cytosol. guanosine-3;5-bis(diphosphate) 3-diphosphatase (EC 3.1.7.2), encoded by YPO0038.
- NAD+ + H2O => NMN + AMP + 2 H+ in the cytosol. NAD diphosphatase (EC 3.6.1.22, 3.6.1.9), encoded by YPO3736.
- NMN + ATP + H+ => Diphosphate + NAD+ in the cytosol. nicotinamide-nucleotide adenylyltransferase (EC 2.7.7.1, 2.7.7.18), encoded by YPO2607 or YPO0444.
- chorismate + L-Glutamine => 4-amino-4-deoxychorismate + L-Glutamate in the cytosol. 4-amino-4-deoxychorismate synthase (EC 2.6.1.85), encoded by YPO0169 and YPO1773.
- 4-amino-4-deoxychorismate => 4-Aminobenzoate + pyruvate + H+ in the cytosol. 4-aminobenzoate synthase (EC 4.1.3.38), encoded by YPO1603.
- 4-Aminobenzoate + 6-hydroxymethyl-dihydropterin pyrophosphate => Dihydropteroate + Diphosphate in the cytosol. dihydropteroate synthase (EC 2.5.1.15), encoded by YPO3501.
- Dihydropteroate + ATP + L-Glutamate => 7;8-Dihydrofolate + Phosphate + ADP + H+ in the cytosol. dihydrofolate synthase (EC 6.3.2.12, 6.3.2.17), encoded by YPO2769.
- 7;8-Dihydrofolate + NADPH + H+ => NADP+ + 5;6;7;8-Tetrahydrofolate in the cytosol. dihydrofolate reductase (EC 1.5.1.3), encoded by YPO0486.
- NADP+ + 5;6;7;8-Tetrahydrofolate => 7;8-Dihydrofolate + NADPH + H+ in the cytosol. dihydrofolate reductase (EC 1.5.1.3), encoded by YPO0486.
- tRNA (Glu) + ATP + L-Glutamate => L-Glutamyl-tRNA(Glu) + Diphosphate + AMP in the cytosol. Glutamyl-tRNA synthetase (EC 6.1.1, 6.1.1.17, 6.1.1.24), encoded by YPO2984.
- L-Glutamyl-tRNA(Glu) + NADPH + H+ => L-Glutamate 1-semialdehyde + tRNA (Glu) + NADP+ in the cytosol. glutamyl-tRNA reductase (EC 1.2.1.70), encoded by YPO2016.
- L-Glutamate 1-semialdehyde => 5-Amino-4-oxopentanoate in the cytosol. glutamate-1-semialdehyde aminotransferase (EC 5.4.3.8), encoded by YPO3389.
- 5-Amino-4-oxopentanoate => L-Glutamate 1-semialdehyde in the cytosol. glutamate-1-semialdehyde aminotransferase (EC 5.4.3.8), encoded by YPO3389.
- 2 5-Amino-4-oxopentanoate => Porphobilinogen + 2 H2O + H+ in the cytosol. porphobilinogen synthase (EC 4.2.1.24), encoded by YPO3771.
- 4 Porphobilinogen + H2O => Hydroxymethylbilane + 4 Ammonium in the cytosol. hydroxymethylbilane synthase (EC 2.5.1.61, 4.3.1.8), encoded by YPO3849.
- Hydroxymethylbilane => Uroporphyrinogen III + H2O in the cytosol. uroporphyrinogen-III synthase (EC 4.2.1.75), encoded by YPO3850.
- Uroporphyrinogen III + 4 H+ => 4 CO2 + Coproporphyrinogen III in the cytosol. uroporphyrinogen decarboxylase (uroporphyrinogen III) (EC 4.1.1.37), encoded by YPO3734.
- O2 + Coproporphyrinogen III + 2 H+ => Protoporphyrinogen IX + 2 CO2 + 2 H2O in the cytosol. coproporphyrinogen oxidase (O2 required) (EC 1.3.3.3), encoded by YPO3032.
- Protoporphyrinogen IX + 3 Fumarate => 3 Succinate + Protoporphyrin in the cytosol. protoporphyrinogen oxidase (anaerobic) (EC 1.3.3.4), encoded by YPO3761.
- Fe2+ + Protoporphyrin => Protoheme + 2 H+ in the cytosol. Ferrochelatase (EC 4.99.1.1), encoded by YPO3117.
- 1.5 O2 + Protoporphyrinogen IX => 3 H2O + Protoporphyrin in the cytosol. protoporphyrinogen oxidase (aerobic) (EC 1.3.3.4), encoded by YPO3761.
- ATP + L-Cysteine + L-Glutamate => gamma-L-Glutamyl-L-cysteine + Phosphate + ADP + H+ in the cytosol. gamma-glutamylcysteine synthetase (EC 6.3.2.2), encoded by YPO3301.
- gamma-L-Glutamyl-L-cysteine + Glycine + ATP => Phosphate + ADP + (reduced) Glutathione + H+ in the cytosol. glutathione synthetase (EC 6.3.2.3), encoded by YPO0935.
- NADP+ + 2 (reduced) Glutathione => NADPH + Oxidized glutathione + H+ in the cytosol. glutathione oxidoreductase (EC 1.8.1.7), encoded by YPO3977.
- NADPH + Oxidized glutathione + H+ => NADP+ + 2 (reduced) Glutathione in the cytosol. glutathione oxidoreductase (EC 1.8.1.7), encoded by YPO3977.
- GTP + H2O => Formate + 2-Amino-4-hydroxy-6-(erythro-1;2;3-trihydroxypropyl)dihydropteridine triphosphate + H+ in the cytosol. GTP cyclohydrolase I (EC 3.5.4.16), encoded by YPO1505.
- 2-Amino-4-hydroxy-6-(erythro-1;2;3-trihydroxypropyl)dihydropteridine triphosphate + H2O => Diphosphate + Dihydroneopterin monophosphate + H+ in the cytosol. Dihydroneopterin triphosphate pyrophosphatase (EC 3.6.1.67), encoded by YPO2054 or YPO0565.
- D-ribulose 5-phosphate => Formate + 3;4-dihydroxy-2-butanone 4-phosphate + H+ in the cytosol. 3;4-Dihydroxy-2-butanone-4-phosphate synthase (EC 4.1.99.12), encoded by YPO0658.
- 4-(1-D-Ribitylamino)-5-aminouracil + 3;4-dihydroxy-2-butanone 4-phosphate => Phosphate + 6;7-Dimethyl-8-(1-D-ribityl)lumazine + 2 H2O in the cytosol. riboflavin synthase (EC 2.5.1.78, 2.5.1.9), encoded by YPO2391.
- 2 6;7-Dimethyl-8-(1-D-ribityl)lumazine => Riboflavin + 4-(1-D-Ribitylamino)-5-aminouracil in the cytosol. riboflavin synthase (EC 2.5.1.9), encoded by YPO3182.
- Riboflavin + ATP => Flavin mononucleotide + ADP + H+ in the cytosol. riboflavin kinase (EC 2.7.1.26), encoded by YPO0474.
- Flavin mononucleotide + ATP + H+ => Diphosphate + FAD in the cytosol. FMN adenylyltransferase (EC 2.7.7.2), encoded by YPO0474.
- GTP + 3 H2O => Diphosphate + Formate + 2;5-Diamino-6-(ribosylamino)-4-(3H)-pyrimidinone 5-phosphate + 2 H+ in the cytosol. GTP cyclohydrolase II (25drapp) (EC 3.5.4.25), encoded by YPO2222.
- 2;5-Diamino-6-(ribosylamino)-4-(3H)-pyrimidinone 5-phosphate + H2O + H+ => Ammonium + 5-Amino-6-(5-phosphoribosylamino)uracil in the cytosol. diaminohydroxyphosphoribosylaminopryrimidine deaminase (25drapp) (EC 3.5.4.26), encoded by YPO3183.
- 5-Amino-6-(5-phosphoribosylamino)uracil + NADPH + H+ => 5-Amino-6-(5-phosphoribitylamino)uracil + NADP+ in the cytosol. 5-amino-6-(5-phosphoribosylamino)uracil reductase (EC 1.1.1.193), encoded by YPO3183.
- L-Aspartate + H+ => beta-Alanine + CO2 in the cytosol. aspartate 1-decarboxylase (EC 4.1.1.11, 4.1.1.15), encoded by YPO3403.
- (R)-Pantoate + beta-Alanine + ATP => Diphosphate + AMP + (R)-Pantothenate + H+ in the cytosol. pantothenate synthase (EC 6.3.2.1), encoded by YPO3402.
- ATP + (R)-Pantothenate => D-4-Phosphopantothenate + ADP + H+ in the cytosol. pantothenate kinase (EC 2.7.1.33), encoded by YPO3758.
- D-4-Phosphopantothenate + L-Cysteine + CTP => Diphosphate + N-((R)-4-Phosphopantothenoyl)-L-cysteine + CMP + H+ in the cytosol. phosphopantothenate-cysteine ligase (EC 6.3.2.5), encoded by YPO0048.
- N-((R)-4-Phosphopantothenoyl)-L-cysteine + H+ => Pantetheine 4-phosphate + CO2 in the cytosol. phosphopantothenoylcysteine decarboxylase (EC 4.1.1.36), encoded by YPO0048.
- Pantetheine 4-phosphate + ATP + H+ => Dephospho-CoA + Diphosphate in the cytosol. pantetheine-phosphate adenylyltransferase (EC 2.7.7.3), encoded by YPO0053.
- Dephospho-CoA + ATP => CoA + ADP + H+ in the cytosol. dephospho-CoA kinase (EC 2.7.1.24), encoded by YPO3430.
- ATP + GDP => AMP + Guanosine 3;5-bis(diphosphate) + H+ in the cytosol. GDP diphosphokinase (EC 2.7.6.5), encoded by YPO3380 or YPO0038.
- L-Aspartate + Fumarate => Succinate + Iminoaspartate + H+ in the cytosol. L-aspartate oxidase (EC 1.5.99), encoded by YPO2710.
- Iminoaspartate + Dihydroxyacetone phosphate => Quinolinate + Phosphate + 2 H2O in the cytosol. quinolinate synthase (EC 2.5.1.72), encoded by YPO1127.
- Quinolinate + 5-Phospho-alpha-D-ribose 1-diphosphate + 2 H+ => Nicotinate D-ribonucleotide + Diphosphate + CO2 in the cytosol. nicotinate-nucleotide diphosphorylase (carboxylating) (EC 2.4.2.19), encoded by YPO3424.
- L-Aspartate + Menaquinone 8 => Menaquinol 8 + Iminoaspartate + H+ in the cytosol. L-aspartate oxidase, encoded by YPO2710.
- L-Aspartate + Ubiquinone-8 => Ubiquinol-8 + Iminoaspartate + H+ in the cytosol. L-aspartate oxidase, encoded by YPO2710.
- L-Aspartate + O2 => Iminoaspartate + Hydrogen peroxide + H+ in the cytosol. L-aspartate oxidase (EC 1.4.3.16), encoded by YPO2710.
- 5;10-Methylenetetrahydrofolate + 3-Methyl-2-oxobutanoate + H2O => 5;6;7;8-Tetrahydrofolate + 2-Dehydropantoate in the cytosol. 3-methyl-2-oxobutanoate hydroxymethyltransferase (EC 2.1.2.11), encoded by YPO3401.
- NADPH + 2-Dehydropantoate + H+ => (R)-Pantoate + NADP+ in the cytosol. 2-dehydropantoate 2-reductase (EC 1.1.1.169), encoded by YPO3171 or YPO3888.
- Dihydroneopterin => Glycolaldehyde + 6-hydroxymethyl dihydropterin in the cytosol. dihydroneopterin aldolase, encoded by YPO0648.
- ATP + 6-hydroxymethyl dihydropterin => AMP + 6-hydroxymethyl-dihydropterin pyrophosphate + H+ in the cytosol. 6-hydroxymethyl-dihydropterin pyrophosphokinase (EC 2.7.6.3), encoded by YPO3400.
- FAD + NADH + H+ => FADH2 + NAD+ in the cytosol. FAD reductase (EC 1.5.1.36, 1.5.1.37, 1.5.1.45), encoded by YPO3768.
- L-Alanine + Pyridoxal 5-phosphate => Pyridoxamine 5-phosphate + pyruvate in the cytosol. alanine transaminase, encoded by YPO2907 or YPO1357.
- Pyridoxamine 5-phosphate + O2 + H2O => Ammonium + Pyridoxal 5-phosphate + Hydrogen peroxide in the cytosol. pyridoxamine 5-phosphate oxidase (EC 1.4.3.5), encoded by YPO2370.
- D-Alanine + Pyridoxal 5-phosphate => Pyridoxamine 5-phosphate + pyruvate in the cytosol. D-alanine transaminase, encoded by YPO1357 or YPO2907.

Genes: YPO3402, YPO3183, YPO0053, YPO2054, YPO0565, YPO2984, YPO2016, YPO2837, YPO0935, YPO3032, YPO3117, YPO0048, YPO1106, YPO3850, YPO3734, YPO3430, YPO2769, YPO0486, YPO3761, YPO2907, YPO1357, YPO1127, YPO3301, YPO0474, YPO3501, YPO3171, YPO3888, YPO3424, YPO3380, YPO0038, YPO3736, YPO0169, YPO1773, YPO1603, YPO1505, YPO3758, YPO2391, YPO3182, YPO0658, YPO3400, YPO2222, YPO3389, YPO3403, YPO2710, YPO2370, YPO3771, YPO2607, YPO0444, YPO3977, YPO3401, YPO3849, YPO0648, YPO3768